479437.5 (emmamglass/PATHGENN): Butanoate metabolism
Organism: Eggerthella lenta DSM 2243
5 reactions and 5 genes.
The model file names no subsystems; reactions are grouped by the subsystem or pathway that their identifiers have in BiGG, VMH, KEGG or MetaCyc, so a group may be only a fragment of its pathway.
Identifiers like gtl:EP073_02575 are KEGG genes, often of other species, which seem to stand in for this genome's matching genes.

reaction | equation | compartment | EC | gene rule | PMID
rxn02527_c: rxn02527 | NADH + Butanal + H+ ⇌ n-Butanol + NAD | cytosol | 1.1.1.- | gtl:EP073_02575 | -
rxn19673_c: ENZRXN-201-RXN | NADPH + H+ + Butanal ⇌ NADP + n-Butanol | cytosol | 1.1.1.- | gtl:EP073_02575 | -
rxn25216_c: RXN-8889 | 4-Hydroxybutanoate + Acetyl-CoA ⇌ 4-Hydroxybutyryl-CoA + Acetate | cytosol | 2.8.3.- | med:MELS_0437 or arf:AR1Y2_2846 | -
rxn01686_c: (S,S)-Butane-2,3-diol:NAD+ oxidoreductase | (S,S)-2,3-Butanediol + NAD ⇌ NADH + H+ + ACTN | cytosol | 1.1.1.76 | tgl:HFZ77_09805 or hezz:EO776_08395 | -
rxn01685_c: Acetoin:NAD+ oxidoreductase | ACTN + NAD ⇌ DTYL + NADH + H+ | cytosol | 1.1.1.-, 1.1.1.304, 1.1.1.5 | tgl:HFZ77_09805 or hezz:EO776_08395 | -